Glyoxylate and dicarboxylate metabolism in an organism or community that the file does not name
Subsystem of SRR9220513.asm1 (Gibbons-Lab/2021_microbiome_course_data), a genome-scale metabolic model of an organism or community that the file does not name. It holds 6 reactions and 9 genes.
The model file names no subsystems; reactions are grouped by the subsystem or pathway that their identifiers have in BiGG, VMH, KEGG or MetaCyc, so a group may be only a fragment of its pathway.

1. 2-dehydro-3-deoxy-phosphogluconate aldolase, EC 4.1.3.16, 4.1.3.42
   4 Hydroxy 2 oxoglutarate ⇌ Glyoxylate + Pyruvate  (cytosol)
   Genes: k141_91_15 or (k141_183_26 and k141_183_33)
   Rhea 18169, 18170; KEGG R00470; MetaNetX MNXR97219

2. Glyoxylate oxidase
   Glyoxylate + H2O + NAD+ → 2 H+ + NADH + Oxalate  (cytosol)
   Genes: k141_150_13 or k141_159_20 or k141_187_24
   MetaNetX MNXR100304

3. Glyoxylate dehydrogenase, EC 1.2.3.5
   Glyoxylate + H2O + O2 → Hydrogen peroxide + H+ + Oxalate  (cytosol)
   Genes: k141_91_19
   Rhea 14837, 14838; KEGG R00466; MetaNetX MNXR100305

4. Serine-glyoxilate aminotransferase, EC 2.6.1.45
   Glyoxylate + L-Serine ⇌ Glycine + Hydroxypyruvate  (cytosol)
   Rhea 19125, 19126; KEGG R00588; MetaNetX MNXR104361

5. (3R)-3-Hydroxybutanoyl-CoA hydro-lyase, EC 4.2.1.55
   (R)-3-Hydroxybutyryl-CoA ⇌ Crotonoyl-CoA + H2O  (cytosol)
   Genes: k141_9_3
   MetaNetX MNXR94890

6. Tartronate semialdehyde reductase (NADP)
   2-Hydroxy-3-oxopropanoate + H+ + NADPH → (R)-Glycerate + NADP+  (cytosol)
   Genes: k141_119_50